One subsystem of Roseibacterium-elongatum (paromita98/RECONSTRUCTION-OF-GENOME-SCALE-METABOLIC-MODEL), a genome-scale metabolic model of Roseicyclus elongatus: 48 reactions and 7 genes.

- H2O + ATP → Phosphate + H+ + ADP in the cytosol. ATP phosphohydrolase (protein-secreting) (EC 7.1.2.2, 3.6.3.14), encoded by NZ_CP004372_1_1868873_1870408 or NZ_CP004372_1_2251931_2252971 or NZ_CP004372_1_2356449_2355784 or NZ_CP004372_1_2799823_2800569 or NZ_CP004372_1_2938859_2937786. KEGG R00086; MetaNetX MNXR96131.
- H2O + NAD → 2 H+ + AMP + Nicotinamide ribonucleotide in the cytosol. NAD+ phosphohydrolase (EC 3.6.1.22), encoded by NZ_CP004372_1_3491070_3489625. KEGG R00103; MetaNetX MNXR101861.
- ATP + 2'-Deoxy-5-hydroxymethylcytidine-5'-diphosphate ⇌ ADP + 2'-Deoxy-5-hydroxymethylcytidine-5'-triphosphate in the cytosol. ATP:2'-deoxy-5-hydroxymethylcytidine-5'-diphosphate phosphotransferase (EC 2.7.4.6), encoded by NZ_CP004372_1_3064454_3064035. KEGG R00139; MetaNetX MNXR106405.
- ATP + UDP ⇌ ADP + UTP in the cytosol. ATP:UDP phosphotransferase (EC 2.7.4.6), encoded by NZ_CP004372_1_3064454_3064035. KEGG R00156; MetaNetX MNXR101935.
- H2O + UTP → Phosphate + H+ + UDP in the cytosol. UTP phosphohydrolase (EC 3.6.1.15), no gene assigned. KEGG R00159; MetaNetX MNXR101933.
- H2O + UTP → PPi + 2 H+ + UMP in the cytosol. Uridine triphosphate pyrophosphohydrolase (EC 3.6.1.9, 3.6.1.19), no gene assigned. KEGG R00662; MetaNetX MNXR102055.
- H2O + FAD → 2 H+ + AMP + FMN in the cytosol. FAD nucleotidohydrolase (EC 3.6.1.9, 3.6.1.19), no gene assigned. KEGG R00160; MetaNetX MNXR99209.
- H2O + UDP-glucose → 2 H+ + UMP + Glucose-1-phosphate in the cytosol. UDP-glucose glucophosphohydrolase (EC 3.6.1.9, 3.6.1.19), no gene assigned. MetaNetX MNXR105070.
- ATP + GDP ⇌ ADP + GTP in the cytosol. ATP:GDP phosphotransferase (EC 2.7.4.6), encoded by NZ_CP004372_1_3064454_3064035. KEGG R00330; MetaNetX MNXR96119.
- H2O + GTP → Phosphate + H+ + GDP in the cytosol. GTP phosphohydrolase (vesicle-releasing) (EC 3.6.1.15), no gene assigned. KEGG R00335; MetaNetX MNXR102043.
- H2O + GTP → PPi + 2 H+ + GMP in the cytosol. GTP diphosphohydrolase (diphosphate-forming) (EC 3.6.1.9, 3.6.1.19), no gene assigned. KEGG R00426; MetaNetX MNXR102052.
- H2O + 3-phosphoadenylylsulfate → 2 H+ + Adenosine 3-5-bisphosphate + Sulfate in the cytosol. 3'-phosphoadenylyl-sulfate sulfohydrolase (EC 3.6.1.9, 3.6.1.19), no gene assigned. KEGG R00507; MetaNetX MNXR102378.
- H2O + TPP → Phosphate + 2 H+ + Thiamine phosphate in the cytosol. Thiamin diphosphate phosphohydrolase (EC 3.6.1.15), no gene assigned. KEGG R00615; MetaNetX MNXR104756.
- H+ + ATP + dTMP ⇌ ADP + dTDP in the cytosol. ATP:dTMP phosphotransferase (EC 2.7.4.12, 2.7.4.13, 2.7.4.9), no gene assigned. KEGG R02094; MetaNetX MNXR97804.
- ATP + dTDP ⇌ ADP + TTP in the cytosol. ATP:dTDP phosphotransferase (EC 2.7.4.6), encoded by NZ_CP004372_1_3064454_3064035. KEGG R02093; MetaNetX MNXR101937.
- H2O + TTP → Phosphate + H+ + dTDP in the cytosol. NUCLEOSIDE-TRIPHOSPHATASE-RXN (EC 3.6.1.15), no gene assigned.
- H2O + XTP → PPi + 2 H+ + XMP in the cytosol. XTP pyrophosphohydrolase (EC 3.6.1.9, 3.6.1.19), no gene assigned. KEGG R02720; MetaNetX MNXR102051.
- H2O + Deamido-NAD → 2 H+ + AMP + Nicotinate ribonucleotide in the cytosol. Deamino-NAD+ nucleotidohydrolase (EC 3.6.1.22), encoded by NZ_CP004372_1_3491070_3489625. KEGG R03004; MetaNetX MNXR97624.
- H2O + Dephospho-CoA → 2 H+ + AMP + Phosphopantetheine in the cytosol. Dephospho-CoA nucleotidohydrolase (EC 3.6.1.9, 3.6.1.19), no gene assigned. KEGG R03036; MetaNetX MNXR97763.
- H2O + Dinucleotide → 2 Mononucleotide in the cytosol. Dinucleotide nucleotidohydrolase (EC 3.6.1.9, 3.6.1.19), no gene assigned. KEGG R00056; MetaNetX MNXR106363.
- H2O + XTP → Phosphate + H+ + XDP in the cytosol. nucleoside-triphosphatase (XTP) (EC 3.6.1.15), no gene assigned. MetaNetX MNXR102041.
- H2O + 6-Thioinosine-5'-triphosphate → PPi + H+ + 6-Thioinosine 5'-monophosphate in the cytosol. inosine triphosphate pyrophosphatase (EC 3.6.1.9, 3.6.1.19), no gene assigned. KEGG R08243; MetaNetX MNXR111800.
- ATP + NDP ⇌ ADP + NTP in the cytosol. ATP:nucleoside-diphosphate phosphotransferase (EC 2.7.4.6), encoded by NZ_CP004372_1_3064454_3064035. KEGG R00331; MetaNetX MNXR106478.
- H2O + NTP → Phosphate + H+ + NDP in the cytosol. NTP phosphohydrolase (EC 3.6.1.15), no gene assigned. KEGG R02319; MetaNetX MNXR107440.
- H2O + CTP → Phosphate + H+ + CDP in the cytosol. CTP phosphohydrolase (EC 3.6.1.15), no gene assigned. KEGG R00569; MetaNetX MNXR102045.
- ATP + CDP ⇌ ADP + CTP in the cytosol. ATP:CDP phosphotransferase (EC 2.7.4.6), encoded by NZ_CP004372_1_3064454_3064035. KEGG R00570; MetaNetX MNXR101936.
- CDP + trdrd → H2O + dCDP + trdox in the cytosol. 2'-Deoxycytidine diphosphate:oxidized-thioredoxin 2'-oxidoreductase (EC 1.17.4.1), no gene assigned. KEGG R02024; MetaNetX MNXR104064.
- ATP + dCDP ⇌ ADP + dCTP in the cytosol. ATP:dCDP phosphotransferase (EC 2.7.4.6), encoded by NZ_CP004372_1_3064454_3064035. KEGG R02326; MetaNetX MNXR101939.
- H2O + dCTP → Phosphate + H+ + dCDP in the cytosol. nucleoside triphosphate phosphohydrolase (EC 3.6.1.15), no gene assigned. MetaNetX MNXR102046.
- H2O + trdox + 2'-Deoxyribonucleoside diphosphate ⇌ trdrd + Ribonucleoside diphosphate in the cytosol. 2'-Deoxyribonucleoside diphosphate:oxidized-thioredoxin 2'-oxidoreductase (EC 1.17.4.1), no gene assigned. KEGG R04294; MetaNetX MNXR108790.
- ADP + trdrd → H2O + dADP + trdox in the cytosol. 2'-Deoxyadenosine 5'-diphosphate:oxidized-thioredoxin 2'-oxidoreductase (EC 1.17.4.1), no gene assigned. KEGG R02017; MetaNetX MNXR104060.
- ATP + dADP ⇌ ADP + dATP in the cytosol. ATP:dADP phosphotransferase (EC 2.7.4.6), encoded by NZ_CP004372_1_3064454_3064035. KEGG R01137; MetaNetX MNXR101940.
- H2O + dATP → Phosphate + H+ + dADP in the cytosol. nucleoside triphosphate phosphohydrolase (EC 3.6.1.15), no gene assigned. MetaNetX MNXR102042.
- GDP + trdrd → H2O + dGDP + trdox in the cytosol. 2'-Deoxyguanosine 5'-diphosphate:oxidized-thioredoxin 2'-oxidoreductase (EC 1.17.4.1), no gene assigned. KEGG R02019; MetaNetX MNXR104062.
- ATP + dGDP ⇌ ADP + dGTP in the cytosol. ATP:dGDP phosphotransferase (EC 2.7.4.6), encoded by NZ_CP004372_1_3064454_3064035. KEGG R01857; MetaNetX MNXR96118.
- H2O + dGTP → PPi + 2 H+ + dGMP in the cytosol. 2'-Deoxyguanosine 5'-triphosphate diphosphohydrolase (EC 3.6.1.9, 3.6.1.19), no gene assigned. KEGG R01855; MetaNetX MNXR102049.
- H2O + dGTP → Phosphate + H+ + dGDP in the cytosol. nucleoside triphosphate phosphohydrolase (EC 3.6.1.15), no gene assigned. MetaNetX MNXR102044.
- UDP + trdrd → H2O + dUDP + trdox in the cytosol. 2'-Deoxyuridine 5'-diphosphate:oxidized-thioredoxin 2'-oxidoreductase (EC 1.17.4.1), no gene assigned. KEGG R02018; MetaNetX MNXR104066.
- H+ + ATP + dUMP ⇌ ADP + dUDP in the cytosol. ATP:dUMP phosphotransferase (EC 2.7.4.12, 2.7.4.13, 2.7.4.9), no gene assigned. KEGG R02098; MetaNetX MNXR105160.
- ATP + dUDP ⇌ ADP + dUTP in the cytosol. ATP:dUDP phosphotransferase (EC 2.7.4.6), encoded by NZ_CP004372_1_3064454_3064035. KEGG R02331; MetaNetX MNXR101938.
- H2O + dUTP → PPi + 2 H+ + dUMP in the cytosol. dUTP nucleotidohydrolase (EC 3.6.1.9, 3.6.1.19), no gene assigned. KEGG R02100; MetaNetX MNXR97822.
- H2O + dUTP → Phosphate + H+ + dUDP in the cytosol. dUTP nucleotidohydrolase (EC 3.6.1.15), no gene assigned. KEGG R02330; MetaNetX MNXR102047.
- H2O + ITP → Phosphate + H+ + IDP in the cytosol. ITP phosphohydrolase (EC 3.6.1.15), no gene assigned. KEGG R00719; MetaNetX MNXR100892.
- ATP + IDP ⇌ ADP + ITP in the cytosol. ATP:IDP phosphotransferase (EC 2.7.4.6), encoded by NZ_CP004372_1_3064454_3064035. KEGG R00722; MetaNetX MNXR101941.
- H2O + ITP → PPi + 2 H+ + IMP in the cytosol. Inosine 5'-triphosphate pyrophosphohydrolase (EC 3.6.1.9, 3.6.1.19), no gene assigned. KEGG R00720; MetaNetX MNXR102056.
- ATP + dIDP ⇌ ADP + dITP in the cytosol. ATP:dIDP phosphotransferase (EC 2.7.4.6), encoded by NZ_CP004372_1_3064454_3064035. KEGG R03530; MetaNetX MNXR101934.
- H2O + dITP → PPi + 2 H+ + dIMP in the cytosol. 2'-Deoxyinosine-5'-triphosphate pyrophosphohydrolase (EC 3.6.1.9, 3.6.1.19), no gene assigned. KEGG R03531; MetaNetX MNXR102050.
- H2O + dITP → Phosphate + H+ + dIDP in the cytosol. nucleoside-triphosphatase (dITP) (EC 3.6.1.15), no gene assigned.

Genes: NZ_CP004372_1_1868873_1870408, NZ_CP004372_1_2251931_2252971, NZ_CP004372_1_2356449_2355784, NZ_CP004372_1_2799823_2800569, NZ_CP004372_1_2938859_2937786, NZ_CP004372_1_3491070_3489625, NZ_CP004372_1_3064454_3064035

Subsystem: pyrimidine deoxyribonucleotides de novo biosynthesis I